Non-homologous end-joining - Mycobacterium tuberculosis CAS/NITR204
KEGG pathway mtuc03450
Organism: Mycobacterium tuberculosis CAS/NITR204 (Prokaryotes > Bacteria > Actinomycetota > Mycobacterium)
Projected from a reference pathway through KEGG orthologs, so not all of it need apply to this organism.
Class: Genetic Information Processing > Replication and repair

Nonhomologous end joining (NHEJ) eliminates DNA double-strand breaks (DSBs) by direct ligation. NHEJ involves binding of the KU heterodimer to double-stranded DNA ends, recruitment of DNA-PKcs (MRX complex in yeast), processing of ends, and recruitment of the DNA ligase IV (LIG4)-XRCC4 complex, which brings about ligation. A recent study shows that bacteria accomplish NHEJ using just two proteins (Ku and DNA ligase), whereas eukaryotes require many factors. NHEJ repairs DSBs at all stages of the cell cycle, bringing about the ligation of two DNA DSBs without the need for sequence homology, and so is error-prone.

Genes:
  J113_06565: Ku protein [K10979]
  J113_06570: ATP-dependent DNA ligase [K01971; EC 6.5.1.1]
